Carbon fixation in photosynthetic organisms in an organism or community that the file does not name
Subsystem of KG9_re.fbamodel (YunliEricHsieh/IMIC), a genome-scale metabolic model of an organism or community that the file does not name. It holds 3 reactions and 3 genes.
The model file names no subsystems; reactions are grouped by the subsystem or pathway that their identifiers have in BiGG, VMH, KEGG or MetaCyc, so a group may be only a fragment of its pathway.

1. Sedoheptulose 1,7-bisphosphate D-glyceraldehyde-3-phosphate-lyase (rxn01334_c0), EC 4.1.2.-, 4.1.2.13
   Sedoheptulose 1,7-bisphosphate ⇌ Glycerone-phosphate + D-Erythrose4-phosphate  (cytosol)
   Genes: gene-HLX52_10455
   Rhea 30170; KEGG R01829; MetaNetX MNXR99461

2. D-Fructose 6-phosphate:D-glyceraldehyde-3-phosphate glycolaldehyde transferase (rxn00785_c0), EC 2.2.1.1
   D-fructose-6-phosphate + Glyceraldehyde3-phosphate ⇌ D-Xylulose5-phosphate + D-Erythrose4-phosphate  (cytosol)
   Genes: gene-HLX52_10440
   Rhea 27629; KEGG R01067; MetaNetX MNXR138866

3. ATP:D-ribulose-5-phosphate 1-phosphotransferase (rxn01111_c0), EC 2.7.1.19
   ATP + D-Ribulose5-phosphate → ADP + H+ + D-Ribulose 1,5-bisphosphate  (cytosol)
   Genes: gene-HLX52_12185
   Rhea 19368; KEGG R01523; MetaNetX MNXR103217

Genes: gene-HLX52_10455, gene-HLX52_10440, gene-HLX52_12185